Respiration in Klebsiella sp M5al
Subsystem of AGORA2 Klebsiella sp M5al, a genome-scale metabolic model of Klebsiella sp M5al, version 2.01. It holds 24 reactions and 14 genes.
Reactions are grouped by the subsystem they have in other AGORA2 strains.

reaction | equation | compartment | EC | gene rule | PMID
ATPS4pp: ATP synthase (four protons for one ATP), periplasmatic | ADP [cytoplasm] + 4 H+ [periplasm] + phosphate [cytoplasm] → ATP [cytoplasm] + H2O [cytoplasm] + 3 H+ [cytoplasm] | several | - | - | -
CYTBDpp: cytochrome oxidase bd (ubiquinol-8: 2 protons), periplasmatic | 2 H+ [cytoplasm] + 0.5 O2 [cytoplasm] + Ubiquinol-8 [cytoplasm] → H2O [cytoplasm] + 2 H+ [periplasm] + Ubiquinone-8 [cytoplasm] | several | - | - | -
FDH2pp: formate dehydrogenase (quinone-8: 2 protons), periplasmatic | Formate [cytoplasm] + 3 H+ [cytoplasm] + Ubiquinone-8 [cytoplasm] → CO2 [cytoplasm] + 2 H+ [periplasm] + Ubiquinol-8 [cytoplasm] | several | - | - | -
FDMO: FMNH2-dependent monooxygenase | Reduced FMN + Isethionic acid + O2 → FMN + glycolaldehyde + H2O + H+ + Sulfite | cytoplasm | 1.14.14.5 | Klebsiella_sp_M5al__.RAST.CDS.4580 or Klebsiella_sp_M5al__.RAST.CDS.3381 | -
FDMO2: FMNH2-dependent monooxygenase (methanesulfonate) | Reduced FMN + methanesulfonate + O2 → formaldehyde + FMN + H2O + H+ + Sulfite | cytoplasm | 1.14.14.34, 1.14.14.5, 1.14.14. | Klebsiella_sp_M5al__.RAST.CDS.3381 or Klebsiella_sp_M5al__.RAST.CDS.4580 | -
FDMO3: FMNH2-dependent monooxygenase (ethanesulfonate) | ethanesulfonate + Reduced FMN + O2 → Acetaldehyde + FMN + H2O + H+ + Sulfite | cytoplasm | - | Klebsiella_sp_M5al__.RAST.CDS.3381 or Klebsiella_sp_M5al__.RAST.CDS.4580 | -
FDMO4: FMNH2-dependent monooxygenase (butanesulfonate) | butanesulfonate + Reduced FMN + O2 → Butanal + FMN + H2O + H+ + Sulfite | cytoplasm | 1.14.14.5 | Klebsiella_sp_M5al__.RAST.CDS.3381 or Klebsiella_sp_M5al__.RAST.CDS.4580 | -
FDMO5: FMN-dependent monooxygenase (hexanesulfonate) | Reduced FMN + hexanesulfonate + O2 → FMN + H2O + H+ + hexanal + Sulfite | cytoplasm | - | Klebsiella_sp_M5al__.RAST.CDS.3381 or Klebsiella_sp_M5al__.RAST.CDS.4580 | -
FDMO6: FMNH2-dependent monooxygenase (sulfoacetate) | Reduced FMN + O2 + sulfoacetate → FMN + glyoxylate + H2O + H+ + Sulfite | cytoplasm | - | Klebsiella_sp_M5al__.RAST.CDS.3381 or Klebsiella_sp_M5al__.RAST.CDS.4580 | -
FRDO: frdo | Reduced ferredoxin + NADP+ → Oxidized ferredoxin + H+ + NADPH | cytoplasm | 1.18.1.2 | Klebsiella_sp_M5al__.RAST.CDS.5484 | -
HYD1pp: hydrogenase (ubiquinone-8: 2 protons), periplasmatic | Hydrogen [cytoplasm] + 2 H+ [cytoplasm] + Ubiquinone-8 [cytoplasm] → 2 H+ [periplasm] + Ubiquinol-8 [cytoplasm] | several | - | - | -
NADH5: NADH dehydrogenase (ubiquinone-8 ) | H+ + NADH + Ubiquinone-8 → NAD+ + Ubiquinol-8 | cytoplasm | 1.6.5.3 | Klebsiella_sp_M5al__.RAST.CDS.5313 or Klebsiella_sp_M5al__.RAST.CDS.2190 | -
NADH6pp: NADH dehydrogenase (ubiquinone-8 & 3.5 protons), periplasmatic | 4.5 H+ [cytoplasm] + NADH [cytoplasm] + Ubiquinone-8 [cytoplasm] → 3.5 H+ [periplasm] + NAD+ [cytoplasm] + Ubiquinol-8 [cytoplasm] | several | - | - | -
NO3R1pp: Nitrate reductase (Ubiquinol-8), periplasmatic | 2 H+ [cytoplasm] + Nitrate [cytoplasm] + Ubiquinol-8 [cytoplasm] → H2O [cytoplasm] + 2 H+ [periplasm] + Nitrite [cytoplasm] + Ubiquinone-8 [cytoplasm] | several | - | - | -
NTRIR2x: nitrite Reductase (NADH) | 5 H+ + 3 NADH + Nitrite → 2 H2O + 3 NAD+ + Ammonium | cytoplasm | 1.7.1.15 | Klebsiella_sp_M5al__.RAST.CDS.5198 and (Klebsiella_sp_M5al__.RAST.CDS.5197 or Klebsiella_sp_M5al__.RAST.CDS.3475) and Klebsiella_sp_M5al__.RAST.CDS.3474 | -
NTRIR2y: Nitrite reductase (NADP) | 5 H+ + 3 NADPH + Nitrite → 2 H2O + 3 NADP+ + Ammonium | cytoplasm | 1.7.1.4 | Klebsiella_sp_M5al__.RAST.CDS.5197 or Klebsiella_sp_M5al__.RAST.CDS.3475 or Klebsiella_sp_M5al__.RAST.CDS.5198 | -
CYTBD2pp: cytochrome oxidase bd (menaquinol-8: 2 protons), periplasmatic | 2 H+ [cytoplasm] + Menaquinol 8 [cytoplasm] + 0.5 O2 [cytoplasm] → H2O [cytoplasm] + 2 H+ [periplasm] + Menaquinone 8 [cytoplasm] | several | - | - | -
NADH10: NADH dehydrogenase (menaquinone-8 & 0 protons) | H+ + Menaquinone 8 + NADH → Menaquinol 8 + NAD+ | cytoplasm | 1.6.5.3 | Klebsiella_sp_M5al__.RAST.CDS.2190 or Klebsiella_sp_M5al__.RAST.CDS.5313 | -
DMSOR1: Dimethyl sulfoxide reductase (Menaquinol 8) | Dimethyl sulfoxide + Menaquinol 8 → Dimethyl sulfide + H2O + Menaquinone 8 | cytoplasm | 1.8.5.3 | (Klebsiella_sp_M5al__.RAST.CDS.1891 or Klebsiella_sp_M5al__.RAST.CDS.3182) and (Klebsiella_sp_M5al__.RAST.CDS.1892 or Klebsiella_sp_M5al__.RAST.CDS.3183) and Klebsiella_sp_M5al__.RAST.CDS.1890 | -
NO3R2pp: Nitrate reductase (Menaquinol-8), periplasmatic | 2 H+ [cytoplasm] + Menaquinol 8 [cytoplasm] + Nitrate [cytoplasm] → H2O [cytoplasm] + 2 H+ [periplasm] + Menaquinone 8 [cytoplasm] + Nitrite [cytoplasm] | several | - | - | -
TMAOR1: Trimethylamine N-oxide reductase (menaquinol 8) | H+ + Menaquinol 8 + Trimethylamine N-oxide → H2O + Menaquinone 8 + trimethylamine | cytoplasm | 1.6.6.9 | (Klebsiella_sp_M5al__.RAST.CDS.3182 or Klebsiella_sp_M5al__.RAST.CDS.1891) and Klebsiella_sp_M5al__.RAST.CDS.1890 and (Klebsiella_sp_M5al__.RAST.CDS.3183 or Klebsiella_sp_M5al__.RAST.CDS.1892) | -
DMSOR2: Dimethyl sulfoxide reductase (Demethylmenaquinol 8) | 2-Demethylmenaquinol 8 + Dimethyl sulfoxide → 2-Demethylmenaquinone 8 + Dimethyl sulfide + H2O | cytoplasm | 1.8.5.3 | (Klebsiella_sp_M5al__.RAST.CDS.1891 or Klebsiella_sp_M5al__.RAST.CDS.3182) and Klebsiella_sp_M5al__.RAST.CDS.1890 and (Klebsiella_sp_M5al__.RAST.CDS.3183 or Klebsiella_sp_M5al__.RAST.CDS.1892) | -
NADH9: NADH dehydrogenase (demethylmenaquinone-8 & 0 protons) | 2-Demethylmenaquinone 8 + H+ + NADH → 2-Demethylmenaquinol 8 + NAD+ | cytoplasm | 1.6.5.3 | Klebsiella_sp_M5al__.RAST.CDS.2190 or Klebsiella_sp_M5al__.RAST.CDS.5313 | -
TMAOR2: Trimethylamine N-oxide reductase (demethylmenaquinol 8) | 2-Demethylmenaquinol 8 + H+ + Trimethylamine N-oxide → 2-Demethylmenaquinone 8 + H2O + trimethylamine | cytoplasm | 1.6.6.9 | Klebsiella_sp_M5al__.RAST.CDS.1890 and (Klebsiella_sp_M5al__.RAST.CDS.1892 or Klebsiella_sp_M5al__.RAST.CDS.3183) and (Klebsiella_sp_M5al__.RAST.CDS.3182 or Klebsiella_sp_M5al__.RAST.CDS.1891) | -

Genes: Klebsiella_sp_M5al__.RAST.CDS.1891, Klebsiella_sp_M5al__.RAST.CDS.3182, Klebsiella_sp_M5al__.RAST.CDS.1892, Klebsiella_sp_M5al__.RAST.CDS.3183, Klebsiella_sp_M5al__.RAST.CDS.1890, Klebsiella_sp_M5al__.RAST.CDS.4580, Klebsiella_sp_M5al__.RAST.CDS.3381, Klebsiella_sp_M5al__.RAST.CDS.5484, Klebsiella_sp_M5al__.RAST.CDS.2190, Klebsiella_sp_M5al__.RAST.CDS.5313, Klebsiella_sp_M5al__.RAST.CDS.5198, Klebsiella_sp_M5al__.RAST.CDS.5197, Klebsiella_sp_M5al__.RAST.CDS.3475, Klebsiella_sp_M5al__.RAST.CDS.3474